A KEGG organism pathway
Organism: Proteus mirabilis HI4320 (Prokaryotes > Bacteria > Enterobacteria > Proteus)
Projected from a reference pathway through KEGG orthologs, so not all of it need apply to this organism.

Reaction sequence 1
1. Nitrate => Nitrite. Nitrite + Acceptor + H2O <=> Nitrate + Reduced acceptor (R00798, EC 1.7.99.-). Catalysed by nitrate reductase / nitrite oxidoreductase, alpha subunit: narG (PMI3571); nitrate reductase / nitrite oxidoreductase, beta subunit: narH (PMI3572); nitrate reductase gamma subunit: narI (PMI3574). Alternatively: Nitrate + Hydroquinone <=> Nitrite + Quinone + H2O (R09497, EC 1.7.5.1). Catalysed by nitrate reductase / nitrite oxidoreductase, alpha subunit: narG; nitrate reductase / nitrite oxidoreductase, beta subunit: narH; nitrate reductase gamma subunit: narI.
2. Nitrite => Ammonia. Ammonia + 3 NAD+ + 2 H2O <=> Nitrite + 3 NADH + 3 H+ (R00787, EC 1.7.1.15). Catalysed by nitrite reductase (NADH) large subunit: nirB (PMI1479); nitrite reductase (NADH) small subunit: nirD (PMI1478).

This pathway is Nitrogen cycle - Proteus mirabilis HI4320.
KEGG pathway pmr01310
Class: Pathway map

Modules complete in this genome
* Dissimilatory nitrate reduction, nitrate => ammonia (M00530)
